One subsystem of Mada106 (Talon-Jost/SynCom), a genome-scale metabolic model of an organism or community that the file does not name: 9 reactions and 3 genes.

1. D-glucose-6-phosphate aldose-ketose-isomerase, EC 5.3.1.9
   D-glucose-6-phosphate <-> D-fructose-6-phosphate  (cytosol)

2. L-glutamine:D-fructose-6-phosphate isomerase (deaminating), EC 2.6.1.16, 5.3.1.19
   L-Glutamine + D-fructose-6-phosphate <-> L-Glutamate + D-Glucosamine phosphate  (cytosol)
   Genes: gnl_DSMZ_unitig_0_quiver_consensus_2492908_2491052

3. L-glutamine:D-fructose-6-phosphate isomerase (deaminating), EC 2.6.1.16, 5.3.1.19
   L-Glutamine + 6-O-phosphonato-beta-D-fructofuranose <-> L-Glutamate + D-Glucosamine phosphate  (cytosol)
   Genes: gnl_DSMZ_unitig_0_quiver_consensus_2492908_2491052

4. D-Glucosamine 1-phosphate 1,6-phosphomutase, EC 5.4.2.10
   D-Glucosamine1-phosphate <-> D-Glucosamine phosphate  (cytosol)
   Genes: gnl_DSMZ_unitig_0_quiver_consensus_582768_584114

5. beta-D-Glucose 6-phosphate ketol-isomerase, EC 5.3.1.9
   beta-D-Glucose 6-phosphate <-> D-fructose-6-phosphate  (cytosol)

6. alpha-D-Glucose 6-phosphate ketol-isomerase, EC 5.3.1.9
   D-glucose-6-phosphate <-> beta-D-Glucose 6-phosphate  (cytosol)

7. Acetyl-CoA:D-glucosamine-1-phosphate N-acetyltransferase, EC 2.3.1.157
   Acetyl-CoA + D-Glucosamine1-phosphate -> H+ + CoA + N-Acetyl-D-glucosamine1-phosphate  (cytosol)
   Genes: gnl_DSMZ_unitig_0_quiver_consensus_2533760_2532402

8. UTP:N-acetyl-alpha-D-glucosamine-1-phosphate uridylyltransferase, EC 2.7.7.23
   UTP + N-Acetyl-D-glucosamine1-phosphate <-> PPi + UDP-N-acetylglucosamine  (cytosol)
   Genes: gnl_DSMZ_unitig_0_quiver_consensus_2533760_2532402

9. alpha-D-Glucose 6-phosphate ketol-isomerase, EC 5.3.1.9
   6-O-phosphonato-alpha-D-glucopyranose <-> 6-O-phosphonato-beta-D-fructofuranose  (cytosol)

Genes: gnl_DSMZ_unitig_0_quiver_consensus_2533760_2532402, gnl_DSMZ_unitig_0_quiver_consensus_2492908_2491052, gnl_DSMZ_unitig_0_quiver_consensus_582768_584114

Subsystem: UDP-N-acetyl-D-glucosamine biosynthesis I